One subsystem of 515619.6 (emmamglass/Bacterial_Pathogens_GENRE_Database), a genome-scale metabolic model of Agathobacter rectalis ATCC 33656: 13 reactions and 22 genes.
The model file names no subsystems; reactions are grouped by the subsystem or pathway that their identifiers have in BiGG, VMH, KEGG or MetaCyc, so a group may be only a fragment of its pathway.
Gene identifiers with a prefix, such as ere:EUBREC_0522, appear to be sequence matches in KEGG and can belong to other species.

1. ATP:(R)-glycerate 2-phosphotransferase, EC 2.7.1.-, 2.7.1.165, 2.7.1.31
   Glycerate + ATP ⇌ 2-Phospho-D-glycerate + ADP + H+  (cytosol)
   Genes: ere:EUBREC_0522 or caer:CSV91_07250

2. Phosphoglucomutase, EC 5.4.2.2, 5.4.2.7
   Ribose 1-phosphate ⇌ alpha-D-Ribose 5-phosphate  (cytosol)
   Genes: scou:SCORR_v1c07590 or ere:EUBREC_0296 or ere:EUBREC_2615

3. Transketolase, EC 2.2.1.1
   D-Xylulose5-phosphate + alpha-D-Ribose 5-phosphate ⇌ Glyceraldehyde3-phosphate + Sedoheptulose7-phosphate  (cytosol)
   Genes: ere:EUBREC_0332 or ere:EUBREC_2459 or ere:EUBREC_0331 or ere:EUBREC_2460

4. D-Fructose 6-phosphate:D-glyceraldehyde-3-phosphate glycolaldehyde transferase, EC 2.2.1.1
   D-Xylulose5-phosphate + D-Erythrose4-phosphate ⇌ Glyceraldehyde3-phosphate + 6-O-phosphonato-beta-D-fructofuranose  (cytosol)
   Genes: ere:EUBREC_0332 or ere:EUBREC_2459 or ere:EUBREC_0331 or ere:EUBREC_2460

5. Transaldolase, EC 2.2.1.2
   Glyceraldehyde3-phosphate + Sedoheptulose7-phosphate ⇌ D-fructose-6-phosphate + D-Erythrose4-phosphate  (cytosol)
   Genes: ere:EUBREC_2461 or ere:EUBREC_2596

6. 2-Deoxy-D-Ribose-5-Phosphate Acetaldehyde-Lyase (D-Glyceraldehyde-3-Phosphate-Forming), EC 4.1.2.4
   deoxyribose-5-phosphate ⇌ Acetaldehyde + Glyceraldehyde3-phosphate  (cytosol)
   Genes: top:TOPB45_1464 or ere:EUBREC_0293

7. 2-Deoxy-D-ribose 1-phosphate 1,5-phosphomutase, EC 5.4.2.7
   deoxyribose-1-phosphate ⇌ deoxyribose-5-phosphate  (cytosol)
   Genes: ere:EUBREC_0296

8. Deoxyribokinase, EC 2.7.1.15
   ADP + H+ + deoxyribose-5-phosphate ⇌ Thyminose + ATP  (cytosol)
   Genes: sbg:SBG_1519 or phei:NCTC12003_01174 or mbj:KQ51_01759

9. Ribokinase, EC 2.7.1.15
   D-Ribose + ATP ⇌ ADP + H+ + ribose-5-phosphate  (cytosol)
   Genes: sbg:SBG_1519 or phei:NCTC12003_01174 or mbj:KQ51_01759

10. 5-phosphoribose isomerase, EC 5.3.1.6
   ribose-5-phosphate ⇌ D-Ribulose5-phosphate  (cytosol)
   Genes: acac:EYQ97_15130 or ere:EUBREC_1432 or pcay:FRD00_24375

11. Phosphogluconate Dehydrogenase (Decarboxylating), EC 1.1.1.351, 1.1.1.44
   6-Phospho-D-gluconate + NADP ⇌ NADPH + CO2 + D-Ribulose5-phosphate  (cytosol)
   Genes: snu:SPNA45_01674

12. Erythrose-4-Phosphate Epimerase, EC 5.1.3.1
   D-Ribulose5-phosphate ⇌ D-Xylulose5-phosphate  (cytosol)
   Genes: ere:EUBREC_2337

13. 5-phosphoribose pyrophosphorylase, EC 2.7.6.1
   ATP + ribose-5-phosphate ⇌ AMP + H+ + PRPP  (cytosol)
   Genes: ere:EUBREC_0447

Subsystem: Pentose phosphate pathway